EMBL GEMs Corynebacterium casei LMG S 19264: TCA cycle
Organism: Corynebacterium casei LMG S 19264
3 reactions and 4 genes.
The model file names no subsystems; reactions are grouped by the subsystem or pathway that their identifiers have in BiGG, VMH, KEGG or MetaCyc, so a group may be only a fragment of its pathway.

1. Pyruvate carboxylase, EC 6.4.1.1
   ATP + Bicarbonate + Pyruvate -> ADP + H+ + Oxaloacetate + Phosphate  (cytosol)
   Genes: WP_025387143.1 or WP_025387492.1

2. Pyruvate dehydrogenase (dihydrolipoamide dehydrogenase) reversible, EC 1.8.1.4
   NAD+ + Dihydrolipoamide -> H+ + NADH + Lipoamide  (cytosol)
   Genes: WP_006821836.1 or WP_025387003.1

3. Oxoglutarate dehydrogenase (lipoamide), EC 1.2.4.2
   2-Oxoglutarate + H+ + Lipoamide <-> CO2 + S Succinyldihydrolipoamide  (cytosol)